thiamine salvage II in an organism or community that the file does not name
Subsystem of output_orthofinder_from_ec042 (PaulineGHG/aucomana), a genome-scale metabolic model of an organism or community that the file does not name. It holds 3 reactions and 4 genes.

1. 4-methyl-5(b-hydroxyethyl)-thiazole monophosphate biosynthesis protein (THIAZOLSYN3-RXN)
   ATP + 5-(2-hydroxyethyl)-4-methylthiazole → H+ + ADP + 4-methyl-5-(2-phosphooxyethyl)thiazole  (cytosol)
   Genes: (UTI89_C0447) or (UTI89_C2378)

2. thiamine-phosphate pyrophosphorylase (THI-P-SYN-RXN)
   4-methyl-5-(2-phosphooxyethyl)thiazole + 4-amino-2-methyl-5-(diphosphooxymethyl)pyrimidine + H+ → thiamine phosphate + diphosphate  (cytosol)
   Genes: UTI89_C3826

3. thiamine-monophosphate kinase (THI-P-KIN-RXN)
   thiamine phosphate + ATP → thiamine diphosphate + ADP  (cytosol)
   Genes: UTI89_C0440